Cardiolipin Biosynthesis CL(18:4(6Z,9Z,12Z,15Z)/18:2(9Z,12Z)/16:0/20:4(5Z,8Z,11Z,14Z)) (SMP0660433)

Organism: Rattus norvegicus
Category: Metabolite Pathway / Metabolic
Propagated by homology from S

Description
Cardiolipin (CL) is an important component of the inner mitochondrial membrane where it constitutes about 20% of the total lipid composition. It is essential for the optimal function of numerous enzymes that are involved in mitochondrial energy metabolism (Wikipedia). Cardiolipin biosynthesis occurs mainly in the mitochondria, but there also exists an alternative synthesis route for CDP-diacylglycerol that takes place in the endoplasmic reticulum. This second route may supplement this pathway. All membrane-localized enzymes are coloured dark green in the image. First, dihydroxyacetone phosphate (or glycerone phosphate) from glycolysis is used by the cytosolic enzyme glycerol-3-phosphate dehydrogenase [NAD(+)] to synthesize sn-glycerol 3-phosphate. Second, the mitochondrial outer membrane enzyme glycerol-3-phosphate acyltransferase esterifies an acyl-group to the sn-1 position of sn-glycerol 3-phosphate to form 1-acyl-sn-glycerol 3-phosphate (lysophosphatidic acid or LPA). Third, the enzyme 1-acyl-sn-glycerol-3-phosphate acyltransferase converts LPA into phosphatidic acid (PA or 1,2-diacyl-sn-glycerol 3-phosphate) by esterifying an acyl-group to the sn-2 position of the glycerol backbone. PA is then transferred to the inner mitochondrial membrane to continue cardiolipin synthesis. Fourth, magnesium-dependent phosphatidate cytidylyltransferase catalyzes the conversion of PA into CDP-diacylglycerol. Fifth, CDP-diacylglycerol--glycerol-3-phosphate 3-phosphatidyltransferase synthesizes phosphatidylglycerophosphate (PGP). Sixth, phosphatidylglycerophosphatase and protein-tyrosine phosphatase dephosphorylates PGP to form phosphatidylglycerol (PG). Last, cardiolipin synthase catalyzes the synthesis of cardiolipin by transferring a phosphatidyl group from a second CDP-diacylglycerol to PG. It requires a divalent metal cation cofactor.

References
PMID 15057822, PMID 22673903, PMID 15489334, PMID 15632090